MetaCyc:phytyl diphosphate biosynthesis in Arabidopsis thaliana
Subsystem of Model Exported from COBRA Toolbox (emilpaulitz/PCM), a genome-scale metabolic model of Arabidopsis thaliana. It holds 3 reactions and 10 genes.

reaction | equation | compartment | EC | gene rule | PMID
tetrahydrogeranylgeranyl-diphosphate:NADP+ oxidoreductase | NADPH + H+, proton + Dihydrogeranylgeranyl diphosphate => NADP+ + Tetrahydrogeranylgeranyl diphosphate | chloroplast | 1.3.1.- | POR C [At1g03630] or AT1G15710 [At1g15710] or MOD1 [At2g05990] or AT4G13010 [At4g13010] or AOR [At1g23740] or AT1G74470 [At1g74470] or PORB [At4g27440] or PYD1 [At3g17810] or PORA [At5g54190] or PCB2 [At5g18660] | -
phytyl-diphosphate:NADP+ oxidoreductase | NADPH + Tetrahydrogeranylgeranyl diphosphate => NADP+ + 2 H+, proton + [PR010401] Phytyl_diphosphate | chloroplast | 1.3.1.- | POR C [At1g03630] or AT1G15710 [At1g15710] or MOD1 [At2g05990] or AT4G13010 [At4g13010] or AOR [At1g23740] or AT1G74470 [At1g74470] or PORB [At4g27440] or PYD1 [At3g17810] or PORA [At5g54190] or PCB2 [At5g18660] | -
dihydrogeranylgeranyl-diphosphate:NADP+ oxidoreductase | NADPH + 4 H+, proton + Geranylgeranyl_diphosphate => NADP+ + Dihydrogeranylgeranyl diphosphate | chloroplast | 1.3.1.- | POR C [At1g03630] or AT1G15710 [At1g15710] or MOD1 [At2g05990] or AT4G13010 [At4g13010] or AOR [At1g23740] or AT1G74470 [At1g74470] or PORB [At4g27440] or PYD1 [At3g17810] or PORA [At5g54190] or PCB2 [At5g18660] | -

Genes: POR C, AT1G15710, MOD1, AT4G13010, AOR, AT1G74470, PORB, PYD1, PORA, PCB2